One subsystem of Theobroma_cacao_SEED_model (dengxiao01/model_contorl), a genome-scale metabolic model of Theobroma cacao: 3 reactions and 2 genes.
The model file names no subsystems; reactions are grouped by the subsystem or pathway that their identifiers have in BiGG, VMH, KEGG or MetaCyc, so a group may be only a fragment of its pathway.

1. L asparagine hydro lyase 3 cyanoalanine forming m0, EC 4.2.1.65
   L-Asparagine <=> H2O + L-3-Cyanoalanine  (mitochondria_0)
   Genes: Thecc1EG041340t1

2. 3-Cyano-L-alanine aminohydrolase, EC 3.5.5.4
   2 H2O + L-3-Cyanoalanine => NH3 + L-Aspartate  (mitochondria_0)
   Genes: Thecc1EG041340t1

3. L-cysteine hydrogen-sulfide-lyase (adding HCN), EC 4.4.1.9
   L-Cysteine + HCN <=> H+ + H2S + L-3-Cyanoalanine  (mitochondria_0)
   Genes: Thecc1EG005308t1

Subsystem: Cyanoamino acid metabolism